Streptomycin biosynthesis in Lactobacillus salivarius (strain CECT 5713)
Subsystem of Path2Models BMID000000142395, a genome-scale metabolic model of Lactobacillus salivarius (strain CECT 5713). It holds 7 reactions and 7 genes.
The model assigns no subsystems; reactions are grouped by the KEGG pathway of their KEGG reaction, so a group may be only a fragment of its pathway. Arrows are two-way because the pipeline did not curate directions.

- H(+) + beta-D-glucose 6-phosphate(2-) + ADP ⇌ ATP + D-glucopyranose in the intracellular. ATP:D-glucose 6-phosphotransferase (EC 2.7.1.1, 2.7.1.2), encoded by HN6_00498.
- H2O + 1D-myo-inositol 3-phosphate(2-) ⇌ myo-inositol + phosphate in the intracellular. 1D-myo-Inositol 3-phosphate phosphohydrolase (EC 3.1.3.25), encoded by HN6_00574.
- H(+) + dTDP-4-dehydro-6-deoxy-L-mannose(2-) + NADPH ⇌ NADP(+) + dTDP-6-deoxy-beta-L-mannose in the intracellular. dTDP-6-deoxy-L-talose:NADP+ 4-oxidoreductase (EC 1.1.1.133, 1.1.1.134), encoded by HN6_01318.
- dTDP-4-dehydro-6-deoxy-L-mannose(2-) ⇌ dTDP-4-dehydro-6-deoxy-alpha-D-glucose in the intracellular. dTDP-4-dehydro-6-deoxy-D-glucose 3,5-epimerase (EC 5.1.3.13), encoded by HN6_01320.
- H2O + dTDP-4-dehydro-6-deoxy-alpha-D-glucose ⇌ dTDP-alpha-D-glucose in the intracellular. dTDPglucose 4,6-hydro-lyase (EC 4.2.1.46), encoded by HN6_01319.
- H(+) + diphosphate(3-) + dTDP-alpha-D-glucose ⇌ H(+) + dTTP(3-) + alpha-D-glucose 1-phosphate(2-) in the intracellular. dTTP:alpha-D-glucose-1-phosphate thymidylyltransferase (EC 2.7.7.24, 2.7.7.33), encoded by HN6_01321.
- beta-D-glucose 6-phosphate(2-) ⇌ alpha-D-glucose 1-phosphate(2-) in the intracellular. alpha-D-Glucose 1-phosphate 1,6-phosphomutase (EC 5.4.2.2, 5.4.2.5), encoded by HN6_00978.

Genes: HN6_00498, HN6_00574, HN6_01318, HN6_01320, HN6_01319, HN6_01321, HN6_00978